Cardiolipin Biosynthesis CL(20:3(11Z,14Z,17Z)/20:2(11Z,14Z)/18:1(9Z)/18:1(9Z)) (SMP0713018)

Organism: Rattus norvegicus
Category: Metabolite Pathway / Metabolic
Propagated by homology from SMP0246859

Summary
Cardiolipin (CL) is an important component of the inner mitochondrial membrane where it constitutes about 20% of the total lipid composition. It is essential for the optimal function of numerous enzymes that are involved in mitochondrial energy metabolism (Wikipedia). Cardiolipin biosynthesis occurs mainly in the mitochondria, but there also exists an alternative synthesis route for CDP-diacylglycerol that takes place in the endoplasmic reticulum. This second route may supplement this pathway. All membrane-localized enzymes are coloured dark green in the image. First, dihydroxyacetone phosphate (or glycerone phosphate) from glycolysis is used by the cytosolic enzyme glycerol-3-phosphate dehydrogenase [NAD(+)] to synthesize sn-glycerol 3-phosphate. Second, the mitochondrial outer membrane enzyme glycerol-3-phosphate acyltransferase esterifies an acyl-group to the sn-1 position of sn-glycerol 3-phosphate to form 1-acyl-sn-glycerol 3-phosphate (lysophosphatidic acid or LPA). Third, the enzyme 1-acyl-sn-glycerol-3-phosphate acyltransferase converts LPA into phosphatidic acid (PA or 1,2-diacyl-sn-glycerol 3-phosphate) by esterifying an acyl-group to the sn-2 position of the glycerol backbone. PA is then transferred to the inner mitochondrial membrane to continue cardiolipin synthesis. Fourth, magnesium-dependent phosphatidate cytidylyltransferase catalyzes the conversion of PA into CDP-diacylglycerol. Fifth, CDP-diacylglycerol--glycerol-3-phosphate 3-phosphatidyltransferase synthesizes phosphatidylglycerophosphate (PGP). Sixth, phosphatidylglycerophosphatase and protein-tyrosine phosphatase dephosphorylates PGP to form phosphatidylglycerol (PG). Last, cardiolipin synthase catalyzes the synthesis of cardiolipin by transferring a phosphatidyl group from a second CDP-diacylglycerol to PG. It requires a divalent metal cation cofactor.

References
PMID 15057822, PMID 22673903, PMID 15489334, PMID 15632090